Phenylalanine, tyrosine and tryptophan biosynthesis in Gardnerella vaginalis 5-1
Subsystem of 682148.3 (emmamglass/bacterialvaginosis_interactions), a genome-scale metabolic model of Gardnerella vaginalis 5-1. It holds 16 reactions and 14 genes.
The model file names no subsystems; reactions are grouped by the subsystem or pathway that their identifiers have in BiGG, VMH, KEGG or MetaCyc, so a group may be only a fragment of its pathway.
The model names genes by KEGG entries, such as ptp:RCA23_c30470. These are probably homologs, not this organism's own genes.

1. Shikimate 5-Dehydrogenase, EC 1.1.1.25, 1.1.1.282
   Shikimate + NADP ⇌ 3-Dehydroshikimate + NADPH + H+  (cytosol)
   Genes: ptp:RCA23_c30470 or gva:HMPREF0424_0911

2. 3-DEHYDROQUINATE-DEHYDRATASE-RXN, EC 4.2.1.10
   5-Dehydroquinate ⇌ H2O + 3-Dehydroshikimate  (cytosol)
   Genes: gva:HMPREF0424_0381

3. L-Arogenate hydro-lyase (decarboxylating), EC 4.2.1.51, 4.2.1.91
   Pretyrosine + H+ → L-Phenylalanine + H2O + CO2  (cytosol)
   Genes: bbay:A4V04_08065 or gva:HMPREF0424_0482 or vfi:VF_1270

4. ATP:shikimate 3-phosphotransferase, EC 2.7.1.71
   ATP + Shikimate ⇌ 3-phosphoshikimate + ADP + H+  (cytosol)
   Genes: gva:HMPREF0424_0380

5. 3-Phosphoshikimate 1-Carboxyvinyltransferase, EC 2.5.1.19
   Phosphoenolpyruvate + 3-phosphoshikimate → Phosphate + 5-O--1-Carboxyvinyl-3-phosphoshikimate  (cytosol)
   Genes: gva:HMPREF0424_0622

6. Chorismate Synthase, EC 4.2.3.5
   5-O--1-Carboxyvinyl-3-phosphoshikimate → Phosphate + Chorismate  (cytosol)
   Genes: gva:HMPREF0424_0379

7. Chorismate Mutase, EC 5.4.99.5
   Chorismate → Prephenate  (cytosol)
   Genes: gva:HMPREF0424_0482 or gva:HMPREF0424_0113

8. Prephenate Dehydratase, EC 4.2.1.51, 4.2.1.91
   Prephenate + H+ → H2O + CO2 + Phenylpyruvate  (cytosol)
   Genes: bbay:A4V04_08065 or gva:HMPREF0424_0482 or vfi:VF_1270

9. Prephenate Dehydrogenase, EC 1.3.1.12
   NAD + Prephenate → NADH + CO2 + p-hydroxyphenylpyruvate  (cytosol)
   Genes: gva:HMPREF0424_0483

10. ANPRT, EC 2.4.2.18
   Anthranilate + PRPP → N-5-phosphoribosyl-anthranilate + PPi + H+  (cytosol)
   Genes: daa:AKL17_1428

11. N-(5-Phospho-beta-D-ribosyl)anthranilate ketol-isomerase, EC 5.3.1.24
   N-5-phosphoribosyl-anthranilate ⇌ 1-(2-carboxyphenylamino)-1-deoxyribulose 5-phosphate  (cytosol)

12. 1-(2-Carboxyphenylamino)-1-Deoxy-D-Ribulose-5-Phosphate Carboxy-Lyase(Cyclizing), EC 4.1.1.48
   1-(2-carboxyphenylamino)-1-deoxyribulose 5-phosphate + H+ → H2O + CO2 + Indoleglycerol phosphate  (cytosol)

13. (1S,2R)-1-C-(Indol-3-Yl)Glycerol 3-Phosphate D-Glyceraldehyde-3-Phosphate-Lyase, EC 4.1.2.8, 4.2.1.20
   Indoleglycerol phosphate ⇌ Glyceraldehyde3-phosphate + indol  (cytosol)
   Genes: gva:HMPREF0424_1349

14. L-Serine hydro-lyase (adding indoleglycerol-phosphate), EC 4.2.1.122, 4.2.1.20
   L-Serine + indol → L-Tryptophan + H2O  (cytosol)
   Genes: gva:HMPREF0424_1349

15. Dahpsyn-Rxn.N, EC 2.5.1.54, 4.1.2.15
   H2O + Phosphoenolpyruvate + D-Erythrose4-phosphate → Phosphate + DAHP  (cytosol)
   Genes: gva:HMPREF0424_0218

16. 3-Dehydroquinate-Synthase-Rxn.D, EC 4.2.3.4
   DAHP → 5-Dehydroquinate + Phosphate  (cytosol)
   Genes: gva:HMPREF0424_0380